A KEGG organism pathway
Organism: Haloferax gibbonsii (Prokaryotes > Archaea > Methanobacteriota > Haloferax)
Genes are placed on KEGG's reference pathway by orthology. The organism may not use every step.
Only part of this genome's gene assignments is listed here.

Reaction sequence 1:
1) UMP <=> UDP. ATP + UMP <=> ADP + UDP (R00158, EC 2.7.4.22). Catalysed by uridylate kinase: ABY42_09020.
2) UDP <=> UTP. ATP + UDP <=> ADP + UTP (R00156, EC 2.7.4.6). Catalysed by nucleoside-diphosphate kinase: ABY42_13720.
3) UTP => CTP. ATP + UTP + Ammonia <=> ADP + Orthophosphate + CTP (R00571, EC 6.3.4.2). Catalysed by CTP synthase: ABY42_13170. Alternatively: ATP + UTP + L-Glutamine + H2O <=> ADP + Orthophosphate + CTP + L-Glutamate (R00573, EC 6.3.4.2). Catalysed by CTP synthase: ABY42_13170.
4) CTP <=> CDP. ATP + CDP <=> ADP + CTP (R00570, EC 2.7.4.6). Catalysed by nucleoside-diphosphate kinase: ABY42_13720.

Reaction sequence 2:
1) IMP => N6-(1,2-Dicarboxyethyl)-AMP. GTP + IMP + L-Aspartate <=> GDP + Orthophosphate + N6-(1,2-Dicarboxyethyl)-AMP (R01135, EC 6.3.4.4). Catalysed by adenylosuccinate synthase: ABY42_05520.
2) N6-(1,2-Dicarboxyethyl)-AMP => AMP. N6-(1,2-Dicarboxyethyl)-AMP <=> Fumarate + AMP (R01083, EC 4.3.2.2). Catalysed by adenylosuccinate lyase: ABY42_05280.
3) AMP <=> ADP. ATP + AMP <=> 2 ADP (R00127, EC 2.7.4.3). Catalysed by adenylate kinase: ABY42_12490; adenylate kinase: ABY42_06325.
4) ADP <=> ATP. ATP + NDP <=> ADP + Nucleoside triphosphate (R00331, EC 2.7.4.6). Catalysed by nucleoside-diphosphate kinase: ABY42_13720.

Reaction sequence 3:
1) ADP => dADP. dADP + Thioredoxin disulfide + H2O <=> Thioredoxin + ADP (R02017, EC 1.17.4.1). Catalysed by ribonucleoside-diphosphate reductase alpha chain: ABY42_12260.
2) dADP <=> dATP. ATP + dADP <=> ADP + dATP (R01137, EC 2.7.4.6). Catalysed by nucleoside-diphosphate kinase: ABY42_13720.
3) New starting compound: GDP => dGDP. dGDP + Thioredoxin disulfide + H2O <=> GDP + Thioredoxin (R02019, EC 1.17.4.1). Catalysed by ribonucleoside-diphosphate reductase alpha chain: ABY42_12260.
4) dGDP <=> dGTP. ATP + dGDP <=> ADP + dGTP (R01857, EC 2.7.4.6). Catalysed by nucleoside-diphosphate kinase: ABY42_13720.
5) New starting compound: CDP => dCDP. dCDP + Thioredoxin disulfide + H2O <=> Thioredoxin + CDP (R02024, EC 1.17.4.1). Catalysed by ribonucleoside-diphosphate reductase alpha chain: ABY42_12260.
6) dCDP <=> dCTP. ATP + dCDP <=> ADP + dCTP (R02326, EC 2.7.4.6). Catalysed by nucleoside-diphosphate kinase: ABY42_13720.
7) New starting compound: UDP <=> dUDP. dUDP + Thioredoxin disulfide + H2O <=> Thioredoxin + UDP (R02018, EC 1.17.4.1). Catalysed by ribonucleoside-diphosphate reductase alpha chain: ABY42_12260.
8) dUDP <=> dUTP. ATP + dUDP <=> ADP + dUTP (R02331, EC 2.7.4.6). Catalysed by nucleoside-diphosphate kinase: ABY42_13720.

Reaction sequence 4:
1) UDP <=> dUDP. Reaction R02018 (ABY42_12260), as in step 7 of reaction sequence 3.
2) dUDP <=> dUTP. Reaction R02331 (ABY42_13720), as in step 8 of reaction sequence 3.
3) dUTP => dUMP. dUTP + H2O <=> dUMP + Diphosphate (R02100, EC 3.6.1.23). Catalysed by dUTP diphosphatase: ABY42_09535.
4) dUMP => dTMP. dUMP + 5,10-Methylenetetrahydrofolate <=> Dihydrofolate + dTMP (R02101, EC 2.1.1.45). Catalysed by thymidylate synthase: ABY42_14545.
5) dTMP => dTDP. ATP + dTMP <=> ADP + dTDP (R02094, EC 2.7.4.9). Catalysed by dTMP kinase: ABY42_11050.
6) dTDP <=> dTTP. ATP + dTDP <=> ADP + dTTP (R02093, EC 2.7.4.6). Catalysed by nucleoside-diphosphate kinase: ABY42_13720.

Reaction sequence 5 (genes listed for only part of it):
1) IMP => Xanthosine 5'-phosphate. IMP + NAD+ + H2O <=> Xanthosine 5'-phosphate + NADH + H+ (R01130, EC 1.1.1.205). Catalysed by IMP dehydrogenase: ABY42_06220, ABY42_17730.
2) Xanthosine 5'-phosphate => GMP. ATP + Xanthosine 5'-phosphate + Ammonia <=> AMP + Diphosphate + GMP (R01230, EC 6.3.5.2). Catalysed by GMP synthase (glutamine-hydrolysing): ABY42_00990, ABY42_02260, ABY42_03085, ABY42_13175. Alternatively: ATP + Xanthosine 5'-phosphate + L-Glutamine + H2O <=> AMP + Diphosphate + GMP + L-Glutamate (R01231, EC 6.3.5.2). Catalysed by GMP synthase (glutamine-hydrolysing): ABY42_00990, ABY42_02260, ABY42_03085, ABY42_13175.
3) GMP <=> GDP. Reaction R00332.
4) GDP <=> GTP. ATP + GDP <=> ADP + GTP (R00330, EC 2.7.4.6). Catalysed by nucleoside-diphosphate kinase: ABY42_13720.

Further reactions:
IMP => Inosine. IMP + H2O <=> Inosine + Orthophosphate (R01126, EC 3.1.3.5). Catalysed by 5'/3'-nucleotidase: ABY42_06430, ABY42_18070; 5'-nucleotidase / UDP-sugar diphosphatase: ABY42_10750, ABY42_13445.
AMP => Adenosine. AMP + H2O <=> Adenosine + Orthophosphate (R00183, EC 3.1.3.5). Catalysed by 5'/3'-nucleotidase: ABY42_06430, ABY42_18070; 5'-nucleotidase / UDP-sugar diphosphatase: ABY42_10750, ABY42_13445.
GMP => Guanosine. GMP + H2O <=> Guanosine + Orthophosphate (R01227, EC 3.1.3.5). Catalysed by 5'/3'-nucleotidase: ABY42_06430, ABY42_18070; 5'-nucleotidase / UDP-sugar diphosphatase: ABY42_10750, ABY42_13445.
Guanosine <=> Guanine. Guanosine + Orthophosphate <=> Guanine + alpha-D-Ribose 1-phosphate (R02147, EC 2.4.2.15). Catalysed by guanosine phosphorylase: ABY42_13120.
Adenine <=> AMP. AMP + Diphosphate <=> Adenine + 5-Phospho-alpha-D-ribose 1-diphosphate (R00190, EC 2.4.2.7). Catalysed by adenine phosphoribosyltransferase: ABY42_01510, ABY42_05220, ABY42_11255.
AMP => Adenine. AMP + Orthophosphate <=> Adenine + D-Ribose 1,5-bisphosphate (R10836, EC 2.4.2.57). Catalysed by AMP phosphorylase: ABY42_04630.
dGMP => Deoxyguanosine. dGMP + H2O <=> Deoxyguanosine + Orthophosphate (R01968, EC 3.1.3.5). Catalysed by 5'/3'-nucleotidase: ABY42_06430, ABY42_18070; 5'-nucleotidase / UDP-sugar diphosphatase: ABY42_10750, ABY42_13445.
Uracil => UMP. UMP + Diphosphate <=> Uracil + 5-Phospho-alpha-D-ribose 1-diphosphate (R00966, EC 2.4.2.9). Catalysed by uracil phosphoribosyltransferase: ABY42_14850.
UMP => Uridine. UMP + H2O <=> Uridine + Orthophosphate (R00963, EC 3.1.3.5). Catalysed by 5'/3'-nucleotidase: ABY42_06430, ABY42_18070; 5'-nucleotidase / UDP-sugar diphosphatase: ABY42_10750, ABY42_13445.
Uridine => UMP. ATP + Uridine <=> ADP + UMP (R00964, EC 2.7.1.48). Catalysed by uridine kinase: ABY42_14015.
UMP => Uracil. UMP + Orthophosphate <=> Uracil + D-Ribose 1,5-bisphosphate (R10838, EC 2.4.2.57). Catalysed by AMP phosphorylase: ABY42_04630.
Uridine => UMP. GTP + Uridine <=> GDP + UMP (R00968, EC 2.7.1.48). Catalysed by uridine kinase: ABY42_14015.
Uridine <=> Uracil. Uridine + Orthophosphate <=> Uracil + alpha-D-Ribose 1-phosphate (R01876, EC 2.4.2.3). Catalysed by uridine phosphorylase: ABY42_07695.
CMP => Cytidine. CMP + H2O <=> Cytidine + Orthophosphate (R00511, EC 3.1.3.5). Catalysed by 5'/3'-nucleotidase: ABY42_06430, ABY42_18070; 5'-nucleotidase / UDP-sugar diphosphatase: ABY42_10750, ABY42_13445.
Cytidine => CMP. ATP + Cytidine <=> ADP + CMP (R00513, EC 2.7.1.48). Catalysed by uridine kinase: ABY42_14015.
CMP <=> CDP. ATP + CMP <=> ADP + CDP (R00512, EC 2.7.4.25). Catalysed by CMP/dCMP kinase: ABY42_12480.
CMP => Cytosine. CMP + Orthophosphate <=> Cytosine + D-Ribose 1,5-bisphosphate (R10837, EC 2.4.2.57). Catalysed by AMP phosphorylase: ABY42_04630.
Cytidine => CMP. GTP + Cytidine <=> GDP + CMP (R00517, EC 2.7.1.48). Catalysed by uridine kinase: ABY42_14015.
Cytidine => Uridine. Cytidine + H2O <=> Uridine + Ammonia (R01878, EC 3.5.4.5). Catalysed by cytidine deaminase: ABY42_07705.
dUMP => dUDP. ATP + dUMP <=> ADP + dUDP (R02098, EC 2.7.4.9). Catalysed by dTMP kinase: ABY42_11050.
dUMP => Deoxyuridine. dUMP + H2O <=> Deoxyuridine + Orthophosphate (R02102, EC 3.1.3.5). Catalysed by 5'/3'-nucleotidase: ABY42_06430, ABY42_18070; 5'-nucleotidase / UDP-sugar diphosphatase: ABY42_10750, ABY42_13445.
Deoxyuridine => dUMP. ATP + Deoxyuridine <=> ADP + dUMP (R02099, EC 2.7.1.21). Catalysed by thymidine kinase: ABY42_14375.
dCMP => Deoxycytidine. dCMP + H2O <=> Deoxycytidine + Orthophosphate (R01664, EC 3.1.3.5). Catalysed by 5'/3'-nucleotidase: ABY42_06430, ABY42_18070; 5'-nucleotidase / UDP-sugar diphosphatase: ABY42_10750, ABY42_13445.
dCMP <=> dCDP. ATP + dCMP <=> ADP + dCDP (R01665, EC 2.7.4.25). Catalysed by CMP/dCMP kinase: ABY42_12480.
Deoxycytidine => Deoxyuridine. Deoxycytidine + H2O <=> Deoxyuridine + Ammonia (R02485, EC 3.5.4.5). Catalysed by cytidine deaminase: ABY42_07705.
dCTP => dUTP. dCTP + H2O <=> dUTP + Ammonia (R02325, EC 3.5.4.13). Catalysed by dCTP deaminase: ABY42_03155.
dTMP => Thymidine. dTMP + H2O <=> Thymidine + Orthophosphate (R01569, EC 3.1.3.5). Catalysed by 5'/3'-nucleotidase: ABY42_06430, ABY42_18070; 5'-nucleotidase / UDP-sugar diphosphatase: ABY42_10750, ABY42_13445.
Thymidine => dTMP. ATP + Thymidine <=> ADP + dTMP (R01567, EC 2.7.1.21). Catalysed by thymidine kinase: ABY42_14375.
Xanthosine 5'-phosphate => Xanthosine. Xanthosine 5'-phosphate + H2O <=> Xanthosine + Orthophosphate (R02719, EC 3.1.3.5). Catalysed by 5'/3'-nucleotidase: ABY42_06430, ABY42_18070; 5'-nucleotidase / UDP-sugar diphosphatase: ABY42_10750, ABY42_13445.
XTP => Xanthosine 5'-phosphate. XTP + H2O <=> Xanthosine 5'-phosphate + Diphosphate (R02720, EC 3.6.1.66). Catalysed by XTP/dITP diphosphohydrolase: ABY42_09185.
dIDP <=> dITP. ATP + dIDP <=> ADP + dITP (R03530, EC 2.7.4.6). Catalysed by nucleoside-diphosphate kinase: ABY42_13720.
dITP => 2'-Deoxyinosine 5'-phosphate. dITP + H2O <=> 2'-Deoxyinosine 5'-phosphate + Diphosphate (R03531, EC 3.6.1.66). Catalysed by XTP/dITP diphosphohydrolase: ABY42_09185.
2'-Deoxyinosine 5'-phosphate => Deoxyinosine. 2'-Deoxyinosine 5'-phosphate + H2O <=> Deoxyinosine + Orthophosphate (R12958, EC 3.1.3.5). Catalysed by 5'/3'-nucleotidase: ABY42_06430, ABY42_18070; 5'-nucleotidase / UDP-sugar diphosphatase: ABY42_10750, ABY42_13445.
XTP => XDP. XTP + H2O <=> XDP + Orthophosphate (R12589, EC 3.6.1.73). Catalysed by inosine/xanthosine triphosphatase: ABY42_03805.
ITP => IDP. ITP + H2O <=> IDP + Orthophosphate (R00719, EC 3.6.1.73). Catalysed by inosine/xanthosine triphosphatase: ABY42_03805.
IDP <=> ITP. ATP + IDP <=> ADP + ITP (R00722, EC 2.7.4.6). Catalysed by nucleoside-diphosphate kinase: ABY42_13720.
dAMP <=> dADP. ATP + dAMP <=> ADP + dADP (R01547, EC 2.7.4.3). Catalysed by adenylate kinase: ABY42_12490; adenylate kinase: ABY42_06325.
dAMP => Deoxyadenosine. dAMP + H2O <=> Deoxyadenosine + Orthophosphate (R02088, EC 3.1.3.5). Catalysed by 5'/3'-nucleotidase: ABY42_06430, ABY42_18070; 5'-nucleotidase / UDP-sugar diphosphatase: ABY42_10750, ABY42_13445.

This pathway is Nucleotide metabolism - Haloferax gibbonsii.
KEGG pathway hgi01232
Class: Pathway map

Modules complete in this genome:
Adenine ribonucleotide biosynthesis, IMP => ADP,ATP (M00049)
Pyrimidine ribonucleotide biosynthesis, UMP => UDP/UTP,CDP/CTP (M00052)
